Organism: Rattus norvegicus
Category: Metabolic

Description
A triglyceride (TG, triacylglycerol, TAG, or triacylglyceride) is an ester derived from glycerol and three fatty acids. Triglycerides are the main constituents of body fat in humans and other animals, as well as vegetable fat. They are also present in the blood to enable the bidirectional transference of adipose fat and blood glucose from the liver, and are a major component of human skin oils (Wikipedia). De novo biosynthesis of triglycerides is also known as the phosphatidic acid pathway, and it is mainly associated with the liver and adipose tissue. All membrane-localized enzymes are coloured dark green in the image. First, dihydroxyacetone phosphate (or glycerone phosphate) from glycolysis is used by the cytosolic enzyme glycerol-3-phosphate dehydrogenase [NAD(+)] to synthesize sn-glycerol 3-phosphate. Second, the mitochondrial outer membrane enzyme glycerol-3-phosphate acyltransferase esterifies an acyl-group to the sn-1 position of sn-glycerol 3-phosphate to form 1-acyl-sn-glycerol 3-phosphate (lysophosphatidic acid or LPA). The next three steps are localized to the endoplasmic reticulum membrane. The enzyme 1-acyl-sn-glycerol-3-phosphate acyltransferase converts LPA into phosphatidic acid (1,2-diacyl-sn-glycerol 3-phosphate) by esterifying an acyl-group to the sn-2 position of the glycerol backbone. Next, magnesium-dependent phosphatidate phosphatase catalyzes the conversion of phosphatidic acid into diacylglycerol. Last, the enzyme diacylglycerol O-acyltransferase synthesizes triacylglycerol from diacylglycerol and a fatty acyl-CoA.

Proteins
Glycerol-3-phosphate dehydrogenase [NAD(+)] (Gpd1l, D3ZAP9); Glycerol-3-phosphate acyltransferase 2, mitochondrial (Gpat2, D3ZI76); 1-acylglycerol-3-phosphate O-acyltransferase 1; Lipin 2; Diacylglycerol O-acyltransferase 1 (Dgat1, Q9ERM3)

Metabolites
Coenzyme A; DG(18:1(11Z)/22:0/0:0); Dihydroxyacetone phosphate; Docosadienoyl-CoA; Docosanoyl-CoA; Glycerol 3-phosphate; Hydrogen Ion; LPA(18:1(11Z)/0:0); NAD; NADH; PA(18:1(11Z)/22:0); Phosphate; TG(18:1(11Z)/22:0/22:2(13Z,16Z)); Water; cis-Vaccenoyl-CoA

Reactions and transport
1. NADH + Dihydroxyacetone phosphate + Hydrogen Ion => NAD + Glycerol 3-phosphate; catalyst: Glycerol-3-phosphate dehydrogenase [NAD(+)], cytoplasmic (Gpd1l)
2. Glycerol 3-phosphate + cis-Vaccenoyl-CoA => Coenzyme A + LPA(18:1(11Z)/0:0); catalyst: Glycerol-3-phosphate acyltransferase 2, mitochondrial (Gpat2)
3. Transport: LPA(18:1(11Z)/0:0) [Mitochondrial Outer Membrane] => LPA(18:1(11Z)/0:0) [Endoplasmic Reticulum Membrane]
4. Docosanoyl-CoA + LPA(18:1(11Z)/0:0) => Coenzyme A + PA(18:1(11Z)/22:0); catalyst: 1-acylglycerol-3-phosphate O-acyltransferase 1
5. PA(18:1(11Z)/22:0) + Water => DG(18:1(11Z)/22:0/0:0) + Phosphate; catalyst: Lipin 2
6. DG(18:1(11Z)/22:0/0:0) + Docosadienoyl-CoA => Coenzyme A + TG(18:1(11Z)/22:0/22:2(13Z,16Z)); catalyst: Diacylglycerol O-acyltransferase (Dgat1)

Linked pathways
Glycolysis via Dihydroxyacetone phosphate

Pathway: De Novo Triacylglycerol Biosynthesis TG(18:1(11Z)/22:0/22:2(13Z,16Z)) (SMP0090353, PW091373)